A KEGG organism pathway
Organism: Bacillus velezensis UCMB5033 (Prokaryotes > Bacteria > Bacilli > Bacillus)
Genes are placed on KEGG's reference pathway by orthology. The organism may not use every step.

[Interactions and regulation (reference wiring, genes placed by orthology)]
- moaD binds moeB/RBAU_3856 [moeZR].
- moaD activates moaE.
- iscSA/nifS/iscSB activates moeB/RBAU_3856 [moeZR].
- iscSA/nifS/iscSB activates thiI.
- thiI binds thiF.
- thiS activates thiF.

[Genes]
- iscSA (RBAU_2600): cysteine desulfurase involved in tRNA thiolation [K04487; EC 2.8.1.7]
- nifS (RBAU_2631): putative desulfurase involved in iron-sulfur clusters for NAD biosynthesis [K04487; EC 2.8.1.7]
- iscSB (RBAU_2791): cysteine desulfurase [K04487; EC 2.8.1.7]
- mnmA (RBAU_2599): tRNA 2-thiouridylase [K00566; EC 2.8.1.13]
- moaE (RBAU_1389): molybdopterin synthase (large subunit) [K03635; EC 2.8.1.12]
- moaA (RBAU_3522): molybdenum cofactor biosynthesis protein A [K03639; EC 4.1.99.22]
- moaD (RBAU_1390): molybdopterin synthase (small subunit) [K03636]
- moeB (RBAU_1386): molybdopterin biosynthesis adenylyltransferase [K21029; EC 2.7.7.80]
- RBAU_3856: conserved protein of unknown function [K21147; EC 2.7.7.80, 2.7.7.-, 2.8.1.11, 2.8.1.-]
- moaC (RBAU_0596): molybdenum cofactor biosynthesis protein C (Cyclic pyranopterin monophosphate synthase accessory protein) [K03637; EC 4.6.1.17]
- moaB (RBAU_2778): molybdopterin GTP-binding precursor Z biosynthesis component [K03638; EC 2.7.7.75]
- thiI (RBAU_2790): putative persulfide ATP pyrophosphatase involved in thiamine biosynthesis and tRNA modification [K03151; EC 2.8.1.4]
- thiS (RBAU_1131): Sulfur carrier for synthesis of hydroxyethylthiazole phosphate [K03154]
- thiF (RBAU_1133): adenylate transferase and sulfur transferase (thiamine biosynthesis) [K03148; EC 2.7.7.73]

The pathway described above: Sulfur relay system - Bacillus velezensis UCMB5033
KEGG pathway bama04122
Class: Genetic Information Processing > Folding, sorting and degradation

Ubiquitin and ubiquitin-like proteins (Ubls) are signalling messengers that control many cellular functions, such as cell proliferation, apoptosis, and DNA repair. It is suggested that Ub-protein modification evolved from prokaryotic sulfurtransfer systems. Molybdenum cofactor (Moco) and thiamin are sulfur-containing cofactors whose biosynthesis includes a key sulfur transfer step that uses unique sulfur carrier proteins, MoaD and ThiS. Ubiquitin, MoaD, and ThiS are all structurally related proteins whose C-termini are activated through adenylation by homologous E1-like enzymes. s2T biosynthesis may share similar chemistry with Moco and thiamin synthesis. In Saccharomyces cerevisiae, Urm1 and Uba4 function as part of a ubl protein conjugation system, though they have sequence homology to bacterial sulfur-transfer enzymes and the ability to function in sulfur transfer.
